One subsystem of 1899017.0 (lanl/friendlyNets), a genome-scale metabolic model of Candidatus Melainabacteria bacterium MEL.A1: 5 reactions and 7 genes.
The model file names no subsystems; reactions are grouped by the subsystem or pathway that their identifiers have in BiGG, VMH, KEGG or MetaCyc, so a group may be only a fragment of its pathway.

1. dTTP:alpha-D-glucose-1-phosphate thymidylyltransferase, EC 2.7.7.24
   Glucose-1-phosphate + TTP -> PPi + dTDPglucose  (cytosol)
   Genes: AOR38917.1

2. dTDPglucose 4,6-hydro-lyase, EC 4.2.1.46
   dTDPglucose -> H2O + dTDP-4-oxo-6-deoxy-D-glucose  (cytosol)
   Genes: AOR38678.1

3. dTDP-4-dehydro-6-deoxy-D-glucose 3,5-epimerase, EC 5.1.3.13
   dTDP-4-oxo-6-deoxy-D-glucose <-> dTDP-4-oxo-L-rhamnose  (cytosol)
   Genes: AOR38677.1

4. dTDP-6-deoxy-L-mannose:NADP+ 4-oxidoreductase, EC 1.1.1.133
   dTDP-rhamnose + NADP <-> NADPH + H+ + dTDP-4-oxo-L-rhamnose  (cytosol)
   Genes: AOR38679.1

5. ATP:D-glucose 6-phosphotransferase, EC 2.7.1.1, 2.7.1.2
   ATP + D-Glucose -> ADP + H+ + D-glucose-6-phosphate  (cytosol)
   Genes: AOR38872.1 or AOR38473.1 or AOR39337.1

Subsystem: Streptomycin biosynthesis